One subsystem of 1527607.0 (lanl/friendlyNets), a genome-scale metabolic model of Oryzisolibacter propanilivorax: 17 reactions and 26 genes.
The model file names no subsystems; reactions are grouped by the subsystem or pathway that their identifiers have in BiGG, VMH, KEGG or MetaCyc, so a group may be only a fragment of its pathway.

- NAD + Phosphate + Glyceraldehyde3-phosphate <=> 1,3-Bisphospho-D-glycerate + NADH + H+ in the cytosol. D-Glyceraldehyde-3-phosphate:NAD+ oxidoreductase(phosphorylating) (EC 1.2.1.12, 1.2.1.59), encoded by SDM07264.1.
- 3-Phosphoglycerate + ATP <=> ADP + 1,3-Bisphospho-D-glycerate in the cytosol. ATP:3-phospho-D-glycerate 1-phosphotransferase (EC 2.7.2.3), encoded by SDM11568.1.
- Oxaloacetate + GTP => CO2 + GDP + Phosphoenolpyruvate in the cytosol. GTP:oxaloacetate carboxy-lyase (adding GTP;phosphoenolpyruvate-forming) (EC 4.1.1.32), encoded by SDM05139.1.
- 2-Phospho-D-glycerate <=> H2O + Phosphoenolpyruvate in the cytosol. 2-phospho-D-glycerate hydro-lyase (phosphoenolpyruvate-forming) (EC 4.2.1.11), encoded by SDM19335.1.
- beta-D-Glucose 6-phosphate <=> D-fructose-6-phosphate in the cytosol. beta-D-Glucose 6-phosphate ketol-isomerase (EC 5.3.1.9), encoded by SDM69944.1.
- NAD + L-Lactate <=> NADH + Pyruvate + H+ in the cytosol. (S)-Lactate:NAD+ oxidoreductase (EC 1.1.1.27), encoded by SDM47593.1 or SDM31471.1 or SDM10377.1.
- ATP + Pyruvate => ADP + Phosphoenolpyruvate + H+ in the cytosol. ATP:pyruvate 2-O-phosphotransferase (EC 2.7.1.40), encoded by SDM07492.1.
- Pyruvate + TPP + H+ => CO2 + 2-Hydroxyethyl-ThPP in the cytosol. pyruvate:thiamin diphosphate acetaldehydetransferase (decarboxylating) (EC 1.2.4.1, 2.2.1.6, 4.1.1.1), encoded by (SDL99847.1 and (SDL99873.1 or SDM28600.1)) or SDM38134.1.
- 2-Hydroxyethyl-ThPP + Lipoamide <=> S-Acetyldihydrolipoamide + TPP in the cytosol. 2-(alpha-Hydroxyethyl)thiamine diphosphate:lipoamide (EC 1.2.4.1), encoded by SDM38134.1.
- Acetyl-CoA + Dihydrolipoamide <=> CoA + S-Acetyldihydrolipoamide in the cytosol. acetyl-CoA:enzyme N6-(dihydrolipoyl)lysine S-acetyltransferase (EC 2.3.1.12), encoded by SDM38109.1.
- Glyceraldehyde3-phosphate <=> Glycerone-phosphate in the cytosol. D-glyceraldehyde-3-phosphate aldose-ketose-isomerase (EC 5.3.1.1), encoded by SDM20059.1.
- 2-Phospho-D-glycerate <=> 3-Phosphoglycerate in the cytosol. 2-Phospho-D-glycerate 2,3-phosphomutase (EC 5.4.2.1, 5.4.2.11, 5.4.2.12), encoded by SDM23182.1 or SDM31771.1.
- Ethanol + NAD <=> NADH + H+ + Acetaldehyde in the cytosol. Ethanol:NAD+ oxidoreductase (EC 1.1.1.1, 1.1.1.71), encoded by SDL97417.1.
- H2O + NAD + Acetaldehyde => NADH + Acetate + 2 H+ in the cytosol. Acetaldehyde:NAD+ oxidoreductase (EC 1.2.1.3, 1.2.1.5), encoded by SDM28656.1 or SDM00108.1 or SDL90894.1 or SDM72260.1 or SDM53739.1.
- Acetate + ATP + CoA => ADP + Phosphate + Acetyl-CoA in the cytosol. Acetate:CoA ligase (ADP-forming) (EC 6.2.1.13), encoded by SDM11033.1.
- ATP + CoA + Acetate => PPi + AMP + Acetyl-CoA + H+ in the cytosol. Acetate:CoA ligase (AMP-forming) (EC 6.2.1.1), encoded by SDM46318.1.
- Glucose-1-phosphate <=> D-glucose-6-phosphate in the cytosol. alpha-D-Glucose 1-phosphate 1,6-phosphomutase (EC 5.4.2.2, 5.4.2.5), encoded by SDL98989.1.

Subsystem: Glycolysis / Gluconeogenesis